One carbon pool by folate in Pongo abelii
Subsystem of Path2Models BMID000000140269, a genome-scale metabolic model of Pongo abelii. It holds 28 reactions and 20 genes.
The model assigns no subsystems; reactions are grouped by the KEGG pathway of their KEGG reaction, so a group may be only a fragment of its pathway. Arrows are two-way because the pipeline did not curate directions.

1. 5,10-Methylenetetrahydrofolate:dUMP C-methyltransferase (MNXR5095_i), EC 2.1.1.45
   (6R)-5,10-methylenetetrahydrofolate + dUMP <=> dTMP + dihydrofolate(2-)  (intracellular)
   Genes: TYMS

2. 5,6,7,8-tetrahydrofolate:NAD+ oxidoreductase (MNXR14705_i), EC 1.5.1.3
   H(+) + NADH(2-) + dihydrofolate(2-) <=> (6S)-5,6,7,8-tetrahydrofolate + NAD(+)  (intracellular)
   Genes: DHFR or DHFR2

3. 5,10-methylenetetrahydrofolate:NAD+ oxidoreductase (MNXR3643_i), EC 1.5.1.15, 1.5.1.5
   (6R)-5,10-methylenetetrahydrofolate + NAD(+) <=> NADH(2-) + (6R)-5,10-methenyltetrahydrofolate  (intracellular)
   Genes: MTHFD2 or MTHFD2L or MTHFD1

4. R04326 (MNXR15637_i), EC 2.1.2.2
   H2O + N(1)-(5-phospho-D-ribosyl)glycinamide(1-) + (6R)-5,10-methenyltetrahydrofolate <=> 2 H(+) + N(2)-formyl-N(1)-(5-phospho-D-ribosyl)glycinamide(2-) + (6S)-5,6,7,8-tetrahydrofolate  (intracellular)
   Genes: GART

5. 10-Formyltetrahydrofolate:5'-phosphoribosylglycinamide formyltransferase (MNXR2551_i), EC 2.1.2.2
   H(+) + N(2)-formyl-N(1)-(5-phospho-D-ribosyl)glycinamide(2-) + (6S)-5,6,7,8-tetrahydrofolate <=> 10-formyltetrahydrofolate(2-) + N(1)-(5-phospho-D-ribosyl)glycinamide(1-)  (intracellular)
   Genes: GART or MTHFD1 or ATIC or MTHFD1L

6. 10-Formyltetrahydrofolate:5'-phosphoribosyl-5-amino-4-imidazolecarboxamide formyltransferase (MNXR588_i), EC 2.1.2.3
   10-formyltetrahydrofolate(2-) + 5-amino-1-(5-phospho-D-ribosyl)imidazole-4-carboxamide(2-) <=> 5-formamido-1-(5-phospho-D-ribosyl)imidazole-4-carboxamide(2-) + (6S)-5,6,7,8-tetrahydrofolate  (intracellular)
   Genes: ATIC or MTHFD1 or MTHFD1L or GART

7. 5,10-Methylenetetrahydrofolate:glycine hydroxymethyltransferase (MNXR2619_i), EC 2.1.2.1
   (6R)-5,10-methylenetetrahydrofolate + H2O + glycine <=> L-serine + (6S)-5,6,7,8-tetrahydrofolate  (intracellular)
   Genes: SHMT1 or SHMT2 or AMT

8. S-aminomethyldihydrolipoylprotein:(6S)-tetrahydrofolate aminomethyltransferase (ammonia-forming) (MNXR55550_i), EC 2.1.2.10
   NH4(+) + dihydrolipoylprotein + (6R)-5,10-methylenetetrahydrofolate <=> (6S)-5,6,7,8-tetrahydrofolate + S(8)-aminomethyldihydrolipoylprotein  (intracellular)
   Genes: AMT or SHMT1 or SHMT2

9. 5-Methyltetrahydrofolate:L-homocysteine S-methyltransferase (MNXR3495_i), EC 2.1.1.13, 2.1.1.14
   L-methionine zwitterion + (6S)-5,6,7,8-tetrahydrofolate <=> homocysteine zwitterion + 5-methyltetrahydrofolate(2-)  (intracellular)
   Genes: MTR or BHMT

10. 5-methyltetrahydrofolate:NADP+ oxidoreductase (MNXR3645_i), EC 1.5.1.20, 1.7.99.5
   H(+) + (6R)-5,10-methylenetetrahydrofolate + NADPH <=> 5-methyltetrahydrofolate(2-) + NADP(+)  (intracellular)
   Genes: MTHFR

11. 5-methyltetrahydrofolate:NAD+ oxidoreductase (MNXR3644_i), EC 1.5.1.20
   H(+) + NADH(2-) + (6R)-5,10-methylenetetrahydrofolate <=> 5-methyltetrahydrofolate(2-) + NAD(+)  (intracellular)
   Genes: MTHFR

12. 5-methyltetrahydrofolate:ferredoxin oxidoreductase (MNXR8683_i), EC 1.5.7.1
   2 H(+) + 2 reduced ferredoxin + (6R)-5,10-methylenetetrahydrofolate <=> 2 oxidized ferredoxin + 5-methyltetrahydrofolate(2-)  (intracellular)
   Genes: MTHFR

13. dihydrofolate:NAD+ oxidoreductase (MNXR14999_i), EC 1.5.1.3
   H(+) + NADH(2-) + folate <=> dihydrofolate(2-) + NAD(+)  (intracellular)
   Genes: DHFR or DHFR2

14. 5,6,7,8-tetrahydrofolate:NADP+ oxidoreductase (MNXR1561_i), EC 1.5.1.3
   H(+) + dihydrofolate(2-) + NADPH <=> NADP(+) + (6S)-5,6,7,8-tetrahydrofolate  (intracellular)
   Genes: DHFR or DHFR2

15. dihydrofolate:NADP+ oxidoreductase (MNXR2269_i), EC 1.5.1.3
   H(+) + NADPH + folate <=> dihydrofolate(2-) + NADP(+)  (intracellular)
   Genes: DHFR or DHFR2

16. 5,10-methylenetetrahydrofolate:NADP+ oxidoreductase (MNXR3642_i), EC 1.5.1.5
   (6R)-5,10-methylenetetrahydrofolate + NADP(+) <=> (6R)-5,10-methenyltetrahydrofolate + NADPH  (intracellular)
   Genes: MTHFD1 or MTHFD2 or MTHFD2L

17. 5-Formiminotetrahydrofolate ammonia-lyase (cyclizing) (MNXR2315_i), EC 4.3.1.4
   2 H(+) + 5-formimidoyltetrahydrofolate(2-) <=> NH4(+) + (6R)-5,10-methenyltetrahydrofolate  (intracellular)
   Genes: FTCD

18. 5,10-Methenyltetrahydrofolate 5-hydrolase (decyclizing) (MNXR3641_i), EC 3.5.4.9, 6.3.4.3
   H2O + (6R)-5,10-methenyltetrahydrofolate <=> H(+) + 10-formyltetrahydrofolate(2-)  (intracellular)
   Genes: MTHFD1 or MTHFD2 or MTHFD2L

19. 10-Formyltetrahydrofolate:L-methionyl-tRNA N-formyltransferase (MNXR55425_i), EC 2.1.2.9
   (6S)-5,6,7,8-tetrahydrofolate + N-formylmethionyl-tRNA(fMet) <=> 10-formyltetrahydrofolate(2-) + Met-tRNA(Met)  (intracellular)
   Genes: MTFMT

20. 10-formyltetrahydrofolate:NADP+ oxidoreductase (MNXR2318_i), EC 1.5.1.6
   H2O + 10-formyltetrahydrofolate(2-) + NADP(+) <=> H(+) + CO(2) + NADPH + (6S)-5,6,7,8-tetrahydrofolate  (intracellular)
   Genes: ALDH1L1 or ALDH1L2

21. 5-Formiminotetrahydrofolate:L-glutamate N-formiminotransferase (MNXR32839_i), EC 2.1.2.5, 4.3.1.4
   L-glutamate + 5-formimidoyltetrahydrofolate(2-) <=> N-formimidoyl-L-glutamate(1-) + (6S)-5,6,7,8-tetrahydrofolate  (intracellular)
   Genes: FTCD

22. 5-Formyltetrahydrofolate:L-glutamate N-formiminotransferase (MNXR59457_i), EC 2.1.2.5
   H(+) + N-formyl-L-glutamate(2-) + (6S)-5,6,7,8-tetrahydrofolate <=> L-glutamate + 5-Formyltetrahydrofolate  (intracellular)
   Genes: FTCD

23. 5-Formyltetrahydrofolate cyclo-ligase (ADP-forming) (MNXR55443_i), EC 6.3.3.2
   H(+) + ATP + 5-Formyltetrahydrofolate <=> H(+) + (6R)-5,10-methenyltetrahydrofolate + ADP + phosphate  (intracellular)
   Genes: MTHFS

24. S-Aminomethyldihydrolipoylprotein:(6S)-tetrahydrofolate aminomethyltransferase (ammonia-forming) (MNXR55428_i), EC 2.1.2.10
   H2O + (6R)-5,10-methenyltetrahydrofolate <=> H(+) + 5-Formyltetrahydrofolate  (intracellular)
   Genes: AMT

25. Formate:tetrahydrofolate ligase (ADP-forming) (MNXR2319_i), EC 3.5.4.9, 6.3.4.3
   ATP + formate + (6S)-5,6,7,8-tetrahydrofolate <=> 10-formyltetrahydrofolate(2-) + ADP + phosphate  (intracellular)
   Genes: MTHFD1 or MTHFD1L or ATIC or GART

26. 5,6,7,8-tetrahydrofolate:NAD+ oxidoreductase (MNXR14706_i), EC 1.5.1.3
   2 H(+) + 2 NADH(2-) + folate <=> (6S)-5,6,7,8-tetrahydrofolate + 2 NAD(+)  (intracellular)
   Genes: DHFR or DHFR2

27. 5,6,7,8-tetrahydrofolate:NADP+ oxidoreductase (MNXR14707_i), EC 1.5.1.3
   2 H(+) + 2 NADPH + folate <=> 2 NADP(+) + (6S)-5,6,7,8-tetrahydrofolate  (intracellular)
   Genes: DHFR or DHFR2

28. 5,10-Methylenetetrahydrofolate:D-alanine 2-hydroxymethyltransferase (MNXR14750_i), EC 2.1.2.7
   D-alanine zwitterion + (6R)-5,10-methylenetetrahydrofolate + H2O <=> 2-methylserine zwitterion + (6S)-5,6,7,8-tetrahydrofolate  (intracellular)
   Genes: SHMT1 or SHMT2 or AMT